A KEGG organism pathway
Organism: Stenotrophomonas sp. P2112 (Prokaryotes > Bacteria > other Gammaproteobacteria > Stenotrophomonas)
Genes are placed on KEGG's reference pathway by orthology. The organism may not use every step.
Only part of this genome's gene assignments is listed here.

[Interactions and regulation (reference wiring, genes placed by orthology)]
* ACEPA4_09480 [cheA] activates ACEPA4_09400 [cheB] by phosphorylation.
* ACEPA4_09400 [cheB] activates and inhibits ACEPA4_09420 [mcp]/ACEPA4_14900 [mcp] by demethylation.
* ACEPA4_09420 [mcp]/ACEPA4_14900 [mcp] activates ACEPA4_09480 [cheA].
* cheD activates ACEPA4_09420 [mcp]/ACEPA4_14900 [mcp].
* The complex of fliN + fliM + fliG acts indirectly on motB/motD.

[Genes]
* fliG (ACEPA4_09580): flagellar motor switch protein FliG [K02410]
* fliM (ACEPA4_09550): flagellar motor switch protein FliM [K02416]
* fliN (ACEPA4_09545): flagellar motor switch protein FliN [K02417]
* motB (ACEPA4_02410): chemotaxis protein MotB [K02557]
* motD (ACEPA4_09470): chemotaxis protein MotB [K02557]
* ACEPA4_09420: methyl-accepting chemotaxis protein [K03406]
* ACEPA4_14900: methyl-accepting chemotaxis protein [K03406]
* ACEPA4_09480: chemotaxis protein CheA [K03407; EC 2.7.13.3]
* cheD (ACEPA4_09405): chemotaxis protein CheD [K03411; EC 3.5.1.44]
* ACEPA4_09400: chemotaxis response regulator protein-glutamate methylesterase [K03412; EC 3.1.1.61, 3.5.1.44]

The pathway described above: Bacterial chemotaxis - Stenotrophomonas sp. P2112
KEGG pathway stez02030
Class: Cellular Processes > Cell motility
